Styrene degradation in Listeria monocytogenes L312
Subsystem of Path2Models BMID000000142215, a genome-scale metabolic model of Listeria monocytogenes L312. It holds 3 reactions and 3 genes.
The model assigns no subsystems; reactions are grouped by the KEGG pathway of their KEGG reaction, so a group may be only a fragment of its pathway. Arrows are two-way because the pipeline did not curate directions.

- H(+) + H2O + 2-phenylacetamide <=> H(+) + NH4(+) + phenylacetate in the intracellular. 2-phenylacetamide amidohydrolase (EC 3.5.1.4), encoded by LMOL312_0849 or LMOL312_2563.
- H2O + acrylamide <=> acrylate + NH4(+) in the intracellular. R05551 (EC 3.5.1.4, 3.5.1.49), encoded by LMOL312_0849 or LMOL312_2563.
- (S)-lactate + acetyl-CoA(4-) <=> lactoyl-CoA(4-) + acetate in the intracellular. R05508 (EC 2.8.3.1), encoded by LMOL312_2190.